One subsystem of Bordetella_SEED_model (Devlin-Moyer/macaw), a genome-scale metabolic model of an organism or community that the file does not name: 13 reactions and 10 genes.
The model file names no subsystems; reactions are grouped by the subsystem or pathway that their identifiers have in BiGG, VMH, KEGG or MetaCyc, so a group may be only a fragment of its pathway.

1. dimethyallyl diphosphate:NADP+ oxidoreductase, EC 1.17.1.2
   NADPH + H+ + 1-Hydroxy-2-methyl-2-butenyl 4-diphosphate -> H2O + NADP + DMAPP  (cytosol_0)
   Genes: BP1237

2. Dimethylallyl-diphosphate:isopentenyl-diphosphate, EC 2.5.1.1
   Isopentenyldiphosphate + DMAPP -> PPi + H+ + Geranyldiphosphate  (cytosol_0)
   Genes: BP2799 and unknown genes and BP0751

3. Geranyl-diphosphate:isopentenyl-diphosphate geranyltrans-transferase, EC 2.5.1.10
   Isopentenyldiphosphate + Geranyldiphosphate -> PPi + H+ + Farnesyldiphosphate  (cytosol_0)
   Genes: (BP2799 and unknown genes and BP0751) or BP2799

4. trans trans Farnesyl diphosphate isopentenyl diphosphate farnesyltranstransferase, EC 2.5.1.29
   Isopentenyldiphosphate + Farnesyldiphosphate -> PPi + H+ + Geranylgeranyl diphosphate  (cytosol_0)
   Genes: BP0751 or BP1219

5. Undecaprenyl diphosphate synthase, EC 2.5.1.31
   8 Isopentenyldiphosphate + Farnesyldiphosphate <-> 8 PPi + 8 H+ + Bactoprenyl diphosphate  (cytosol_0)
   Genes: BP1423

6. 1-Deoxy-D-xylulose-5-phosphate isomeroreductase, EC 1.1.1.267
   NADP + 2-C-methyl-D-erythritol4-phosphate <-> NADPH + H+ + 1-deoxy-D-xylulose5-phosphate  (cytosol_0)
   Genes: BP1425

7. Mevalonate NADP plus oxidoreductase CoA acylating, EC 1.1.1.34
   2 NADPH + 2 H+ + HMG-CoA -> 2 NADP + CoA + Mevalonic acid  (cytosol_0)
   Genes: BP1750

8. 1-hydroxy-2-methyl-2-(E)-butenyl 4-diphosphate reductase (dmpp), EC 1.17.1.2
   NADH + H+ + 1-Hydroxy-2-methyl-2-butenyl 4-diphosphate -> H2O + NAD + DMAPP  (cytosol_0)
   Genes: BP1237

9. isopentenyl diphosphate NAD plus oxidoreductase, EC 1.17.1.2
   NADH + H+ + 1-Hydroxy-2-methyl-2-butenyl 4-diphosphate -> H2O + NAD + Isopentenyldiphosphate  (cytosol_0)
   Genes: BP1237

10. CTP: 2-C-Methyl-D-erythritol 4-phosphate cytidylyltransferase, EC 2.7.7.60
   CTP + 2-C-methyl-D-erythritol4-phosphate <-> PPi + 4--cytidine5-diphospho-2-C-methyl-D-erythritol  (cytosol_0)
   Genes: BP0865

11. ATP 4 Cytidine 5 diphospho 2 C methyl D erythritol 2 phosphotransferase, EC 2.7.1.148
   ATP + 4--cytidine5-diphospho-2-C-methyl-D-erythritol <-> ADP + H+ + 2-phospho-4--cytidine5-diphospho-2-C-methyl-D-erythritol  (cytosol_0)
   Genes: BP3126

12. 2 Phospho 4 cytidine 5 diphospho 2 C methyl D erythritol CMP lyase cyclizing, EC 4.6.1.12
   2-phospho-4--cytidine5-diphospho-2-C-methyl-D-erythritol <-> CMP + 2-C-methyl-D-erythritol2-4-cyclodiphosphate  (cytosol_0)
   Genes: BP0866

13. isopentenyl-diphosphate:NAD(P)+ oxidoreductase, EC 1.17.1.2
   NADPH + H+ + 1-Hydroxy-2-methyl-2-butenyl 4-diphosphate -> H2O + NADP + Isopentenyldiphosphate  (cytosol_0)
   Genes: BP1237

Genes: BP1237, BP0751, BP1219, BP1425, BP1750, BP0866, BP3126, BP0865, BP2799, BP1423

Subsystem: Terpenoid backbone biosynthesis